KBase model GCF_000331735.1: Streptomycin biosynthesis
Organism: Myxococcus stipitatus DSM 14675
6 reactions and 7 genes.
The model file names no subsystems; reactions are grouped by the subsystem or pathway that their identifiers have in BiGG, VMH, KEGG or MetaCyc, so a group may be only a fragment of its pathway.

1. dTTP:alpha-D-glucose-1-phosphate thymidylyltransferase (rxn01675_c0), EC 2.7.7.24
   Glucose-1-phosphate + TTP ⇌ PPi + dTDPglucose  (cytosol)
   Genes: MYSTI_RS25100

2. dTDPglucose 4,6-hydro-lyase (rxn01997_c0), EC 4.2.1.46
   dTDPglucose → H2O + dTDP-4-oxo-6-deoxy-D-glucose  (cytosol)
   Genes: MYSTI_RS25110

3. dTDP-4-dehydro-6-deoxy-D-glucose 3,5-epimerase (rxn02000_c0), EC 5.1.3.13
   dTDP-4-oxo-6-deoxy-D-glucose ⇌ dTDP-4-oxo-L-rhamnose  (cytosol)
   Genes: MYSTI_RS25095

4. dTDP-6-deoxy-L-mannose:NADP+ 4-oxidoreductase (rxn02003_c0), EC 1.1.1.133
   NADP + dTDP-rhamnose ⇌ NADPH + H+ + dTDP-4-oxo-L-rhamnose  (cytosol)
   Genes: MYSTI_RS25105

5. 1D-myo-Inositol 3-phosphate phosphohydrolase (rxn00883_c0), EC 3.1.3.25
   H2O + Inositol 3-phosphate → Phosphate + L-Inositol  (cytosol)
   Genes: MYSTI_RS10405

6. ATP:D-glucose 6-phosphotransferase (rxn00216_c0), EC 2.7.1.1, 2.7.1.2
   ATP + D-Glucose ⇌ ADP + H+ + D-glucose-6-phosphate  (cytosol)
   Genes: MYSTI_RS05410 and MYSTI_RS35335